Organism: Homo sapiens
Category: Metabolite Pathway / Metabolic

Description:
A triglyceride (TG, triacylglycerol, TAG, or triacylglyceride) is an ester derived from glycerol and three fatty acids. Triglycerides are the main constituents of body fat in humans and other animals, as well as vegetable fat. They are also present in the blood to enable the bidirectional transference of adipose fat and blood glucose from the liver, and are a major component of human skin oils. (Wikipedia) De novo biosynthesis of triglycerides is also known as the phosphatidic acid pathway, and it is mainly associated with the liver and adipose tissue. All membrane-localized enzymes are coloured dark green in the image. First, dihydroxyacetone phosphate (or glycerone phosphate) from glycolysis is used by the cytosolic enzyme glycerol-3-phosphate dehydrogenase [NAD(+)] to synthesize sn-glycerol 3-phosphate. Second, the mitochondrial outer membrane enzyme glycerol-3-phosphate acyltransferase esterifies an acyl-group to the sn-1 position of sn-glycerol 3-phosphate to form 1-acyl-sn-glycerol 3-phosphate (lysophosphatidic acid or LPA). The next three steps are localized to the endoplasmic reticulum membrane. The enzyme 1-acyl-sn-glycerol-3-phosphate acyltransferase converts LPA into phosphatidic acid (1,2-diacyl-sn-glycerol 3-phosphate) by esterifying an acyl-group to the sn-2 position of the glycerol backbone. Next, magnesium-dependent phosphatidate phosphatase catalyzes the conversion of phosphatidic acid into diacylglycerol. Last, the enzyme diacylglycerol O-acyltransferase synthesizes triacylglycerol from diacylglycerol and a fatty acyl-CoA.

Proteins:
Glycerol-3-phosphate acyltransferase 1, mitochondrial (GPAM, Q9HCL2); Glycerol-3-phosphate dehydrogenase [NAD(+)], cytoplasmic (GPD1, P21695); 1-acyl-sn-glycerol-3-phosphate acyltransferase alpha (AGPAT1, Q99943); Diacylglycerol O-acyltransferase 1 (DGAT1, O75907); Phosphatidate phosphatase LPIN1 (LPIN1, Q14693)

Metabolites:
Coenzyme A; DG(18:0/14:1(9Z)/0:0); Dihomo-gamma-Linolenoyl-CoA; Dihydroxyacetone phosphate; Glycerol 3-phosphate; Hydrogen Ion; LPA(18:0/0:0); Myristoleoyl-CoA; NAD; NADH; PA(18:0/14:1(9Z)); Phosphate; Stearoyl-CoA; TG(18:0/14:1(9Z)/20:3(8Z,11Z,14Z)); Water

Steps:
1. NADH + Dihydroxyacetone phosphate + Hydrogen Ion => NAD + Glycerol 3-phosphate; catalyst: Glycerol-3-phosphate dehydrogenase [NAD(+)], cytoplasmic (GPD1)
2. Stearoyl-CoA + Glycerol 3-phosphate => Coenzyme A + LPA(18:0/0:0); catalyst: Glycerol-3-phosphate acyltransferase 1, mitochondrial (GPAM)
3. LPA(18:0/0:0) + Myristoleoyl-CoA => Coenzyme A + PA(18:0/14:1(9Z)); catalyst: 1-acyl-sn-glycerol-3-phosphate acyltransferase alpha (AGPAT1)
4. Water + PA(18:0/14:1(9Z)) => DG(18:0/14:1(9Z)/0:0) + Phosphate; catalyst: Phosphatidate phosphatase LPIN1 (LPIN1)
5. Dihomo-gamma-Linolenoyl-CoA + DG(18:0/14:1(9Z)/0:0) => Coenzyme A + TG(18:0/14:1(9Z)/20:3(8Z,11Z,14Z)); catalyst: Diacylglycerol O-acyltransferase 1 (DGAT1)

Linked pathways:
Glycolysis via Dihydroxyacetone phosphate

References:
PMID 18238778, PMID 21873652, PMID 16214399, PMID 8944226, PMID 24549054, PMID 7772607, PMID 14702039, PMID 17974005

Pathway: De Novo Triacylglycerol Biosynthesis TG(18:0/14:1(9Z)/20:3(8Z,11Z,14Z)) (SMP0032936, PW033838)